One subsystem of GCA_000011065.1 (dienerlab/2026_strain_course), a genome-scale metabolic model of an organism or community that the file does not name: 7 reactions and 7 genes.

- H2O + Cystathionine -> NH3 + 2-Oxobutyrate + L-Cysteine in the cytosol. L-cystathionine cysteine-lyase (deaminating; 2-oxobutanoate-forming) (EC 4.4.1.1, 4.4.1.28), encoded by AE015928_1_1435 or AE015928_1_1530 or AE015928_1_1901 or AE015928_1_1971 or AE015928_1_2137 or AE015928_1_2446 or AE015928_1_4246.
- H2O + L-Cysteine -> Pyruvate + H+ + NH3 + H2S in the cytosol. L-Cysteine hydrogen-sulfide-lyase (deaminating; pyruvate-forming) (EC 4.4.1.1, 4.4.1.28), encoded by AE015928_1_1435 or AE015928_1_1530 or AE015928_1_1901 or AE015928_1_1971 or AE015928_1_2137 or AE015928_1_2446 or AE015928_1_4246.
- H2O + L-Cystine <-> Pyruvate + NH3 + Thiocysteine in the cytosol. L-Cystine L-Cysteine-lyase (deaminating) (EC 4.4.1.1, 4.4.1.28), encoded by AE015928_1_1435 or AE015928_1_1530 or AE015928_1_1901 or AE015928_1_1971 or AE015928_1_2137 or AE015928_1_2446 or AE015928_1_4246.
- H2O + Selenomethionine <-> NH3 + 2-Oxobutyrate + Methaneselenol in the cytosol. Selenomethionine methanethiol-lyase (deaminating) (EC 4.4.1.1, 4.4.1.28), encoded by AE015928_1_1435 or AE015928_1_1530 or AE015928_1_1901 or AE015928_1_1971 or AE015928_1_2137 or AE015928_1_2446 or AE015928_1_4246.
- H2O + Selenocystathionine <-> NH3 + 2-Oxobutyrate + Selenocysteine in the cytosol. Selenocystathionine Lysteine-lyase (deaminating) (EC 4.4.1.1, 4.4.1.28), encoded by AE015928_1_1435 or AE015928_1_1530 or AE015928_1_1901 or AE015928_1_1971 or AE015928_1_2137 or AE015928_1_2446 or AE015928_1_4246.
- H2O + 2-Aminobut-2-enoate -> NH3 + 2-Oxobutyrate in the cytosol. 2-Aminobut-2-enoate aminohydrolase (spontaneous) (EC 4.4.1.1, 4.4.1.28), encoded by AE015928_1_1435 or AE015928_1_1530 or AE015928_1_1901 or AE015928_1_1971 or AE015928_1_2137 or AE015928_1_2446 or AE015928_1_4246.
- H2O + 2-iminiopropanoate -> Pyruvate + NH3 in the cytosol. 2-iminopropanoate deaminase (EC 3.5.99.10), no gene assigned.

Genes: AE015928_1_1435, AE015928_1_1530, AE015928_1_1901, AE015928_1_1971, AE015928_1_2137, AE015928_1_2446, AE015928_1_4246

Subsystem: L-cysteine degradation II